Biosynthesis of 12-, 14- and 16-membered macrolides in Mycobacterium fragae
Subsystem of 1260918.5 (emmamglass/ProbioticsAndWomensHealth), a genome-scale metabolic model of Mycobacterium fragae. It holds 10 reactions and 5 genes.
The model file names no subsystems; reactions are grouped by the subsystem or pathway that their identifiers have in BiGG, VMH, KEGG or MetaCyc, so a group may be only a fragment of its pathway.
Gene identifiers with a prefix, such as sen:SACE_0724, appear to be sequence matches in KEGG and can belong to other species.

1. rxn04323 (rxn04323_c), EC 1.14.13.185
   YC-17 + NADPH + O2 + H+ -> Neomethymycin + H2O + NADP  (cytosol)
   Genes: ag:AAC68886

2. rxn04324 (rxn04324_c)
   NADPH + O2 + H+ + YC-17 -> Methymycin + H2O + NADP  (cytosol)
   Genes: ag:AAC68886

3. rxn04325 (rxn04325_c)
   Narbomycin + NADPH + O2 + H+ -> Pikromycin + H2O + NADP  (cytosol)
   Genes: ag:AAC68886

4. Propanoyl-Coa:(2S)-Methylmalonyl-Coa Malonyltransferase (Cyclizing) (rxn14196_c), EC 2.3.1.94
   6 Methylmalonyl-CoA + 6 NADPH + 12 H+ + Propionyl-CoA -> 6-Deoxyerythronolide B + H2O + 6 NADP + 7 CoA + 6 CO2  (cytosol)
   Genes: sen:SACE_0724

5. R06483 (rxn15629_c)
   9 NADPH + 21 H+ + 7 Malonyl-CoA + Isobutyryl-CoA + 5 L-methylmalonyl-CoA <-> 6,8a-Seco-6,8a-deoxy-5-oxoavermectin ''1b'' aglycone + 6 H2O + 9 NADP + 13 CoA + 12 CO2  (cytosol)
   Genes: sma:SAVERM_942

6. R06482 (rxn15627_c)
   9 NADPH + 21 H+ + 7 Malonyl-CoA + Isobutyryl-CoA + 5 L-methylmalonyl-CoA <-> 6,8a-Seco-6,8a-deoxy-5-oxoavermectin ''2b'' aglycone + 5 H2O + 9 NADP + 13 CoA + 12 CO2  (cytosol)
   Genes: sma:SAVERM_942

7. R06480 (rxn15623_c)
   9 NADPH + 21 H+ + 7 Malonyl-CoA + 2-Methylbutyryl-CoA + 5 L-methylmalonyl-CoA <-> 6,8a-Seco-6,8a-deoxy-5-oxoavermectin ''2a'' aglycone + 5 H2O + 9 NADP + 13 CoA + 12 CO2  (cytosol)
   Genes: sma:SAVERM_942

8. R06481 (rxn15625_c)
   9 NADPH + 21 H+ + 7 Malonyl-CoA + 2-Methylbutyryl-CoA + 5 L-methylmalonyl-CoA <-> 6,8a-Seco-6,8a-deoxy-5-oxoavermectin ''1a'' aglycone + 6 H2O + 9 NADP + 13 CoA + 12 CO2  (cytosol)
   Genes: sma:SAVERM_942

9. R06449 (rxn15616_c)
   5-O-beta-D-Mycaminosyltylactone + 3 NADPH + 3 O2 + 3 H+ -> 4 H2O + 3 NADP + 5-O-beta-D-Mycaminosyltylonolide  (cytosol)
   Genes: ag:AAA21341

10. rxn04312 (rxn04312_c), EC 2.4.1.317
   dTDP-6-deoxy-D-allose + 5-O-beta-D-Mycaminosyltylonolide <-> Demethyllactenocin + dTDP  (cytosol)
   Genes: ag:CAA06512

Genes: ag:AAC68886, sen:SACE_0724, sma:SAVERM_942, ag:CAA06512, ag:AAA21341